Cardiolipin Biosynthesis CL(22:6(4Z,7Z,10Z,13Z,16Z,19Z)/18:1(9Z)/18:0/18:0) (SMP0241640)

Organism: Homo sapiens
Category: Metabolite Pathway / Metabolic

Summary:
Cardiolipin (CL) is an important component of the inner mitochondrial membrane where it constitutes about 20% of the total lipid composition. It is essential for the optimal function of numerous enzymes that are involved in mitochondrial energy metabolism (Wikipedia). Cardiolipin biosynthesis occurs mainly in the mitochondria, but there also exists an alternative synthesis route for CDP-diacylglycerol that takes place in the endoplasmic reticulum. This second route may supplement this pathway. All membrane-localized enzymes are coloured dark green in the image. First, dihydroxyacetone phosphate (or glycerone phosphate) from glycolysis is used by the cytosolic enzyme glycerol-3-phosphate dehydrogenase [NAD(+)] to synthesize sn-glycerol 3-phosphate. Second, the mitochondrial outer membrane enzyme glycerol-3-phosphate acyltransferase esterifies an acyl-group to the sn-1 position of sn-glycerol 3-phosphate to form 1-acyl-sn-glycerol 3-phosphate (lysophosphatidic acid or LPA). Third, the enzyme 1-acyl-sn-glycerol-3-phosphate acyltransferase converts LPA into phosphatidic acid (PA or 1,2-diacyl-sn-glycerol 3-phosphate) by esterifying an acyl-group to the sn-2 position of the glycerol backbone. PA is then transferred to the inner mitochondrial membrane to continue cardiolipin synthesis. Fourth, magnesium-dependent phosphatidate cytidylyltransferase catalyzes the conversion of PA into CDP-diacylglycerol. Fifth, CDP-diacylglycerol--glycerol-3-phosphate 3-phosphatidyltransferase synthesizes phosphatidylglycerophosphate (PGP). Sixth, phosphatidylglycerophosphatase and protein-tyrosine phosphatase dephosphorylates PGP to form phosphatidylglycerol (PG). Last, cardiolipin synthase catalyzes the synthesis of cardiolipin by transferring a phosphatidyl group from a second CDP-diacylglycerol to PG. It requires a divalent metal cation cofactor.

Reactions among these elements:
1. Dihydroxyacetone phosphate + NADH => Glycerol 3-phosphate + NAD; catalysed by Glycerol-3-phosphate dehydrogenase [NAD(+)], cytoplasmic (GPD1)
2. Docosahexaenoyl-CoA + Glycerol 3-phosphate => Coenzyme A + LysoPA(22:6(4Z,7Z,10Z,13Z,16Z,19Z)/0:0); catalysed by Glycerol-3-phosphate acyltransferase (GPAM)
3. LysoPA(22:6(4Z,7Z,10Z,13Z,16Z,19Z)/0:0) + Oleoyl-CoA => PA(22:6(4Z,7Z,10Z,13Z,16Z,19Z)/18:1(9Z)) + Coenzyme A; catalysed by 1-Acyl-sn-glycerol-3-phosphate acyltransferase epsilon (AGPAT5)
4. Cytidine triphosphate + PA(22:6(4Z,7Z,10Z,13Z,16Z,19Z)/18:1(9Z)) => Pyrophosphate + CDP-DG(22:6(4Z,7Z,10Z,13Z,16Z,19Z)/18:1(9Z)); catalysed by Phosphatidate cytidylyltransferase 2 (CDS2)
5. CDP-DG(22:6(4Z,7Z,10Z,13Z,16Z,19Z)/18:1(9Z)) + Glycerol 3-phosphate => PGP(22:6(4Z,7Z,10Z,13Z,16Z,19Z)/18:1(9Z)) + Cytidine monophosphate; catalysed by CDP-diacylglycerol--glycerol-3-phosphate 3-phosphatidyltransferase, mitochondrial (PGS1)

Proteins:
Glycerol-3-phosphate dehydrogenase [NAD(+)], cytoplasmic (GPD1, P21695); 1-Acyl-sn-glycerol-3-phosphate acyltransferase epsilon (AGPAT5, Q9NUQ2); Phosphatidate cytidylyltransferase 2 (CDS2, O95674); CDP-diacylglycerol--glycerol-3-phosphate 3-phosphatidyltransferase, mitochondrial (PGS1, Q32NB8); Phosphatidylglycerophosphatase and protein-tyrosine phosphatase 1 (PTPMT1, Q8WUK0); Cardiolipin synthase (CRLS1, Q9UJA2); Glycerol-3-phosphate acyltransferase

Genes in the diagram:
GPAM

Metabolites:
CDP-DG(18:0/18:0); CDP-DG(22:6(4Z,7Z,10Z,13Z,16Z,19Z)/18:1(9Z)); Coenzyme A; Cytidine monophosphate; Cytidine triphosphate; Dihydroxyacetone phosphate; Docosahexaenoyl-CoA; Glycerol 3-phosphate; Hydrogen Ion; LysoPA(22:6(4Z,7Z,10Z,13Z,16Z,19Z)/0:0); NAD; NADH; Oleoyl-CoA; PA(22:6(4Z,7Z,10Z,13Z,16Z,19Z)/18:1(9Z)); PG(16:0/16:0); PGP(22:6(4Z,7Z,10Z,13Z,16Z,19Z)/18:1(9Z)); Phosphate; Pyrophosphate; Water

References:
PMID 16678169, PMID 21173190, PMID 22409430, PMID 16460752, PMID 24549054, PMID 7772607, PMID 14702039, PMID 17974005